One subsystem of SRR9220536.asm1 (Gibbons-Lab/2021_microbiome_course_data), a genome-scale metabolic model of an organism or community that the file does not name: 11 reactions and 16 genes.
The model file names no subsystems; reactions are grouped by the subsystem or pathway that their identifiers have in BiGG, VMH, KEGG or MetaCyc, so a group may be only a fragment of its pathway.

1. Methylcrotonoyl-CoA carboxylase, EC 6.4.1.4
   3-Methylbut-2-enoyl-CoA + ATP + Bicarbonate -> 3-Methylglutaconyl-CoA + ADP + H+ + Phosphate  (cytosol)
   Genes: k141_155_232

2. Methylglutaconyl-CoA hydratase, EC 4.2.1.18
   3-Methylglutaconyl-CoA + H2O <-> Hydroxymethylglutaryl CoA  (cytosol)
   Genes: k141_137_65 or k141_169_210

3. MCTC_1
   3-Methylbut-2-enoyl-CoA + ATP + Bicarbonate -> 3-Methylglutaconyl-CoA + ADP + Phosphate + H+  (cytosol)
   Genes: k141_177_20

4. 2-oxoisovalerate dehydrogenase (acylating; 4-methyl-2-oxopentaoate), EC 1.2.1.25
   4-Methyl-2-oxopentanoate + CoA + NAD+ <-> CO2 + Isovaleryl-CoA + NADH  (cytosol)
   Genes: (k141_105_278 and k141_105_279) or (k141_105_278 and k141_192_184) or (k141_176_126 and k141_192_184)

5. 2-oxoisovalerate dehydrogenase (acylating; 3-methyl-2-oxobutanoate), EC 1.2.1.25
   3-Methyl-2-oxobutanoate + CoA + NAD+ -> CO2 + Isobutyryl-CoA + NADH  (cytosol)
   Genes: (k141_105_278 and k141_105_279) or (k141_105_278 and k141_192_184) or (k141_176_126 and k141_192_184)

6. R02661
   FAD + Isobutyryl-CoA <-> 2-Methylprop-2-enoyl-CoA + FADH2  (cytosol)
   Genes: k141_65_84

7. 2-oxoisovalerate dehydrogenase (acylating; 3-methyl-2-oxopentanoate), EC 1.2.1.25
   (S)-3-Methyl-2-oxopentanoate + CoA + NAD+ -> 2-Methylbutanoyl-CoA + CO2 + NADH  (cytosol)
   Genes: (k141_105_278 and k141_105_279) or (k141_105_278 and k141_192_184) or (k141_176_126 and k141_192_184)

8. 2-oxoisovalerate dehydrogenase (acylating; 3-methyl-2-oxopentanoate), EC 1.3.99.3
   2-Methylbutanoyl-CoA + FAD -> Trans-2-Methylbut-2-enoyl-CoA + FADH2  (cytosol)
   Genes: k141_65_84

9. 2 Methylprop 2 enoyl CoA  2 Methylbut 2 enoyl CoA, EC 4.2.1.17
   Trans-2-Methylbut-2-enoyl-CoA + H2O -> (S)-3-Hydroxy-2-methylbutyryl-CoA  (cytosol)
   Genes: k141_105_203 or k141_137_65 or k141_169_210

10. 3 hydroxyacyl CoA dehydrogenase  2 Methylacetoacetyl CoA, EC 1.1.1.178, 1.1.1.35
   (S)-3-Hydroxy-2-methylbutyryl-CoA + NAD+ <-> 2-Methyl-3-acetoacetyl-CoA + H+ + NADH  (cytosol)
   Genes: k141_115_16 or k141_170_3 or k141_177_5

11. 2-Methylacetyl-CoA thiolase, EC 2.3.1.16, 2.3.1.9
   2-Methyl-3-acetoacetyl-CoA + CoA -> Acetyl-CoA + Propanoyl-CoA  (cytosol)
   Genes: k141_169_134 or k141_177_6 or k141_70_157

Subsystem: Valine, leucine and isoleucine degradation